Model Exported from COBRA Toolbox (emilpaulitz/PCM): MetaCyc:assimilatory sulfate reduction IV
Organism: an organism or community that the file does not name
7 reactions and 7 genes.

reaction | equation | compartment | EC | gene rule | PMID
ATPSL_h_EXP_1: ATP sulfurylase | Adenosine 5-triphosphate + H+, proton + Sulfate + 5.67022 prot_G00931 -> Diphosphate, Pyrophosphate + Adenosine 5-phosphosulfate | chloroplast | 2.7.7.4 | ATws_4_3G31900 | -
R00509_EXP_1: ATP:adenylylsulfate 3'-phosphotransferase | Adenosine 5-triphosphate + 3 H+, proton + Adenosine 5-phosphosulfate + 0.165483 prot_Q43295 -> Adenosine 5-diphosphate + 3'-Phosphoadenylyl sulfate | chloroplast | 2.7.1.25 | At2g14750 | -
R00509_EXP_2: ATP:adenylylsulfate 3'-phosphotransferase | Adenosine 5-triphosphate + 3 H+, proton + Adenosine 5-phosphosulfate + 0.17765 prot_O49196 -> Adenosine 5-diphosphate + 3'-Phosphoadenylyl sulfate | chloroplast | 2.7.1.25 | At4g39940 | -
R00509_EXP_3: ATP:adenylylsulfate 3'-phosphotransferase | Adenosine 5-triphosphate + 3 H+, proton + Adenosine 5-phosphosulfate + 0.18925 prot_Q84JF0 -> Adenosine 5-diphosphate + 3'-Phosphoadenylyl sulfate | chloroplast | 2.7.1.25 | At5g67520 | -
ATPSL_h_EXP_2: ATP sulfurylase | Adenosine 5-triphosphate + H+, proton + Sulfate + 5.78778 prot_G01048 -> Diphosphate, Pyrophosphate + Adenosine 5-phosphosulfate | chloroplast | 2.7.7.4 | ATws_4_4G20310 | -
ATPSL_h_EXP_3: ATP sulfurylase | Adenosine 5-triphosphate + H+, proton + Sulfate + 5.75487 prot_G01522 -> Diphosphate, Pyrophosphate + Adenosine 5-phosphosulfate | chloroplast | 2.7.7.4 | ATws_4_5G42660 | -
SO3R_h: SO3 reductase | 7 H+, proton + Sulfite + 6 Reduced ferredoxin + 1.84182 prot_G01402 -> 3 H2O, water + 6 Oxidized ferredoxin + Hydrosulfide | chloroplast | 1.8.7.1 | ATws_4_5G13410 | -

Genes: ATws_4_3G31900, ATws_4_4G20310, ATws_4_5G42660, At2g14750, At4g39940, At5g67520, ATws_4_5G13410